Amino acids and related molecules in an organism or community that the file does not name
Subsystem of LactisFULLWOGlycolysis (SystemsBioinformatics/ecmtool), a genome-scale metabolic model of an organism or community that the file does not name. It holds 11 reactions and 12 genes.
The model file names no subsystems; reactions are grouped by the subsystem or pathway that their identifiers have in BiGG, VMH, KEGG or MetaCyc, so a group may be only a fragment of its pathway.

reaction | equation | compartment | EC | gene rule | PMID
Acetylornithine deacetylase | N2-Acetyl-L-ornithine + H2O -> Acetate + L Ornithine | cytosol | 3.5.1.16, 3.5.1.14 | LLMG_RS02810 | - Closed in the default model.
Ornithine carbamoyltransferase | Carbamoyl phosphate + L Ornithine <-> L-Citrulline + H+ + Phosphate | cytosol | 2.1.3.3 | LLMG_RS11590 or LLMG_RS08815 | -
Ornithine transacetylase | N2-Acetyl-L-ornithine + L-Glutamate <-> N-Acetyl-L-glutamate + L Ornithine | cytosol | 2.3.1.35 | LLMG_RS08830 | -
Tetrahydrodipicolinate acetyltransferase | Acetyl-CoA + H2O + 2,3,4,5-Tetrahydrodipicolinate <-> N Acetyl L 2 amino 6 oxopimelate + Coenzyme A | cytosol | 2.3.1.-, 2.3.1.89 | LLMG_RS01520 | -
Formylmethionine deformylase | N Formyl L methionine + H2O -> Formate + L-Methionine | cytosol | 3.5.1.31 | LLMG_RS02790 | - Closed in the default model.
3 hydroxyisobutyrate dehydrogenase | 3-Hydroxy-2-methylpropanoate + Nicotinamide adenine dinucleotide -> 2-Methyl-3-oxopropanoate + H+ + Nicotinamide adenine dinucleotide - reduced | cytosol | - | LLMG_RS12530 | - Closed in the default model.
Imidazole glycerol 3 phosphate synthase | L-Glutamine + 5-[(5-phospho-1-deoxyribulos-1-ylamino)methylideneamino]-1-(5-phosphoribosyl)imidazole-4-carboxamide -> 5-Amino-1-(5-Phospho-D-ribosyl)imidazole-4-carboxamide + D-erythro-1-(Imidazol-4-yl)glycerol 3-phosphate + L-Glutamate + 2 H+ | cytosol | 4.1.3.-, 2.4.2.- | LLMG_RS06540 and LLMG_RS06550 | -
Imidazoleglycerol phosphate dehydratase | D-erythro-1-(Imidazol-4-yl)glycerol 3-phosphate + H+ -> H2O + 3-(Imidazol-4-yl)-2-oxopropyl phosphate | cytosol | 4.2.1.19 | LLMG_RS06560 | -
Histidinol phosphate transaminase | L-Glutamate + 3-(Imidazol-4-yl)-2-oxopropyl phosphate -> 2-Oxoglutarate + H+ + L-Histidinol phosphate | cytosol | 2.6.1.9 | LLMG_RS06585 | -
5 deoxyribos 5 ylhomocysteinase | H2O + S-Ribosyl-L-homocysteine -> L-Homocysteine + D-Ribose | cytosol | 4.4.1.21 | - | -
Phosphoribosyl AMP cyclohydrolase | H2O + H+ + 1-(5-Phosphoribosyl)-AMP -> 1-(5-Phosphoribosyl)-5-[(5-phosphoribosylamino)methylideneamino]imidazole-4-carboxamide | cytosol | 3.5.4.19 | LLMG_RS06535 | -